Methylophilus (asaldivar93/cobra): genome-scale metabolic model of an organism or community that the file does not name
File Meus.xml in the GitHub repository asaldivar93/cobra.

The model has 1323 reactions, 1198 metabolites and 2834 genes. Metabolites by compartment: cytosol 1051, extracellular 96, periplasm 47, intramembrane 4.
The model file names no subsystems; reactions are grouped by the subsystem or pathway that their identifiers have in BiGG, VMH, KEGG or MetaCyc, so a group may be only a fragment of its pathway.

Subsystems (reactions, genes):
- Reactions with no subsystem: 1093, 2567
- Transport: 123, 275
- Exchange and demand reactions: 107, 0

Biomass reaction _BIOMASS: 0.73224 Amino_Acids + 0.73224 FAME + 0.73224 Phospholipids + 0.73224 Intracellular_Metabolites + 0.73224 Cofactors + 0.73224 Peptidoglycan + 0.73224 RNA + 0.73224 DNA + 0.73224 Ectoine + 0.73224 Carbohydrates + 0.0063 ATP + 0.0063 H2O + 0.001 Nicotinamide adenine dinucleotide phosphate - reduced + 0.002 Nicotinamide adenine dinucleotide - reduced => biomass + 0.0063 ADP + 0.0063 Phosphate + 0.00772769 PROTON + 0.001 Nicotinamide adenine dinucleotide phosphate + 0.002 Nicotinamide adenine dinucleotide